One subsystem of 883081.3 (emmamglass/ProbioticsAndWomensHealth), a genome-scale metabolic model of Alloiococcus otitis ATCC 51267: 65 reactions and 73 genes.
The model file names no subsystems; reactions are grouped by the subsystem or pathway that their identifiers have in BiGG, VMH, KEGG or MetaCyc, so a group may be only a fragment of its pathway.
Identifiers like rpe:RPE_1761 are KEGG genes, often of other species, which seem to stand in for this genome's matching genes.

1. Sulfate Adenylyltransferase, EC 2.7.7.4
   PPi + APS → Sulfate + ATP  (cytosol)
   Genes: rpe:RPE_1761 or bsk:BCA52141_I1379 or fer:FNB15_04195 or ksc:CD178_02331 or mpc:Mar181_1773 or ckl:CKL_1795 or ebv:F0358_16815

2. Adenylylsulfate Kinase, EC 2.7.1.25
   ATP + APS ⇌ 3-phosphoadenylylsulfate + ADP + H+  (cytosol)
   Genes: rpe:RPE_1761 or bsk:BCA52141_I1379 or fer:FNB15_04195 or ksc:CD178_02331

3. 3.6.4.9-RXN, EC 3.6.1.15, 3.6.1.3, 3.6.1.5
   H2O + ATP → ADP + Phosphate + H+  (cytosol)
   Genes: ccyn:CGC48_10385 or mcl:MCCL_0263 or eav:EH197_20345 or dpm:FNV33_08430 or saf:SULAZ_1426 or phar:NCTC13077_01483 or ckl:CKL_2240 or abae:CL176_10830

4. Xmp:Pyrophosphate Phosphoribosyltransferase, EC 2.4.2.22, 2.4.2.8
   XAN + PRPP → XMP + PPi + H+  (cytosol)
   Genes: dpm:FNV33_08005 or dpm:FNV33_00065 or amt:Amet_3326 or dpm:FNV33_00060

5. IMP dehydrogenase, EC 1.1.1.205
   H2O + NAD + IMP ⇌ NADH + H+ + XMP  (cytosol)
   Genes: mpl:Mpal_2060 or vcp:H9L18_00845 or ncl:C5F47_08225 or marj:MARI_14170 or ton:TON_1884

6. Xanthosine 5'-Phosphate Phosphohydrolase, EC 3.1.3.5
   H2O + XMP → Phosphate + Xanthosine  (cytosol)
   Genes: bih:BIP78_1623 or css:Cst_c08990 or dpm:FNV33_00950

7. Gmp Synthetase, EC 6.3.4.1, 6.3.5.2
   ATP + NH3 + XMP → PPi + AMP + 3 H+ + GMP  (cytosol)
   Genes: marr:BKP56_05460

8. Inosine-5'-Phosphate:Nadp+ Oxidoreductase (Aminating), EC 1.6.6.8, 1.7.1.7
   NADPH + GMP + 2 H+ → NADP + IMP + NH3  (cytosol)
   Genes: dpm:FNV33_03170

9. 5'-AMP nucleotidase, EC 3.1.3.5, 3.1.3.99
   H2O + IMP ⇌ Phosphate + Inosine  (cytosol)
   Genes: bih:BIP78_1623 or css:Cst_c08990 or dpm:FNV33_00950

10. Guanylate Kinase, EC 2.7.4.8
   ATP + H+ + GMP ⇌ GDP + ADP  (cytosol)
   Genes: dpm:FNV33_03575 or dpm:FNV33_03165

11. 5'-AMP nucleotidase, EC 3.1.3.5
   H2O + GMP ⇌ Phosphate + Guanosine  (cytosol)
   Genes: bih:BIP78_1623 or css:Cst_c08990 or dpm:FNV33_00950

12. GMP synthase, EC 6.3.5.2
   H2O + ATP + L-Glutamine + XMP → PPi + AMP + L-Glutamate + 3 H+ + GMP  (cytosol)
   Genes: marr:BKP56_05460

13. Diphosphate 5-Phospho-Alpha-D-Ribosyltransferase, EC 2.4.2.22, 2.4.2.7, 2.4.2.8
   Guanine + PRPP → PPi + H+ + GMP  (cytosol)
   Genes: dpm:FNV33_08005 or dpm:FNV33_06120 or dpm:FNV33_00065 or amt:Amet_3326 or dpm:FNV33_00060 or syf:Synpcc7942_2454

14. Adenylate Cyclase, Nucleus, EC 4.6.1.1
   ATP → PPi + H+ + cAMP  (cytosol)
   Genes: bof:FQV39_14950 or bic:LMTR13_33850 or aba:Acid345_2395 or ter:Tery_3412 or arp:NIES39_E02730

15. Adenosine 3',5'-Phosphate 5'-Nucleotidohydrolase, Nucleus, EC 3.1.4.17, 3.1.4.53
   cAMP + H2O → AMP + H+  (cytosol)
   Genes: nbv:T478_0418 or ccoh:SAMEA4530647_0482

16. Guanylate Cyclase, Nucleus, EC 4.6.1.1, 4.6.1.2
   GTP → cGMP + PPi + H+  (cytosol)
   Genes: bof:FQV39_14950 or bic:LMTR13_33850 or aba:Acid345_2395 or ter:Tery_3412 or arp:NIES39_E02730

17. Adenylokinase, EC 2.7.4.3
   ATP + AMP + H+ ⇌ 2 ADP  (cytosol)
   Genes: dpm:FNV33_01280

18. 1-(5'-Phosphoribosyl)-5-Amino-4-Imidazolecarboxamide:Pyrophosphate Phosphoribosyltransferase, EC 2.4.2.7
   5-Amino-4-imidazolecarboxyamide + PRPP → AICAR + PPi + H+  (cytosol)
   Genes: dpm:FNV33_06120 or syf:Synpcc7942_2454

19. 10-Formyltetrahydrofolate:5'-phosphoribosyl-5-amino-4-, EC 2.1.2.3
   10-Formyltetrahydrofolate + AICAR ⇌ FAICAR + Tetrahydrofolate  (cytosol)
   Genes: btra:F544_11470

20. Phosphoribosylglycinamide Formyltransferase, EC 2.1.2.2
   10-Formyltetrahydrofolate + GAR ⇌ H+ + Tetrahydrofolate + N-Formyl-GAR  (cytosol)
   Genes: bto:WQG_11110

21. Phosphoribosylformylglycinamidine Synthase, EC 6.3.5.3
   H2O + ATP + L-Glutamine + N-Formyl-GAR → 5'-Phosphoribosylformylglycinamidine + ADP + Phosphate + L-Glutamate + H+  (cytosol)
   Genes: opr:Ocepr_0685 or taci:TDSAC_1210

22. Phosphoribosylformylglycinamidine Cyclo-Ligase, EC 6.3.3.1
   ATP + 5'-Phosphoribosylformylglycinamidine ⇌ ADP + Phosphate + H+ + AIR  (cytosol)
   Genes: bpro:PMF13cell1_05378

23. 5-Amino-1-(5-Phospho-D-Ribosyl)Imidazole:Carbon-Dioxide Ligase (Adp-Forming), EC 6.3.4.18
   AIR + ATP + H2CO3 → 5-phosphoribosyl-5-carboxyaminoimidazole + ADP + Phosphate + 2 H+  (cytosol)
   Genes: abae:CL176_01580

24. IMP 1,2-hydrolase (decyclizing), EC 2.1.2.3, 3.5.4.10
   FAICAR → H2O + IMP  (cytosol)
   Genes: btra:F544_11470

25. ATP:carbamate phosphotransferase, EC 2.7.2.2
   ADP + 2 H+ + Carbamoylphosphate → ATP + CO2 + NH3  (cytosol)
   Genes: dpm:FNV33_02095

26. Deoxyguanosine:orthophosphate ribosyltransferase, EC 2.4.2.1, 2.4.2.4
   Guanine + deoxyribose-1-phosphate → Phosphate + Deoxyguanosine  (cytosol)
   Genes: dpm:FNV33_05160 or cml:BN424_2814

27. dGTP triphosphohydrolase, EC 3.1.5.1
   H2O + dGTP ⇌ Triphosphate + Deoxyguanosine + H+  (cytosol)
   Genes: pxl:BS614_10215

28. Deoxyinosine:orthophosphate ribosyltransferase, EC 2.4.2.1, 2.4.2.4
   HYXN + deoxyribose-1-phosphate → Deoxyinosine + Phosphate  (cytosol)
   Genes: dpm:FNV33_05160 or cml:BN424_2814

29. GTP:pyruvate 2-O-phosphotransferase, EC 2.7.1.40
   GDP + Phosphoenolpyruvate + H+ ⇌ Pyruvate + GTP  (cytosol)
   Genes: marr:BKP56_08480

30. dATP:pyruvate O2-phosphotransferase, EC 2.7.1.40
   Phosphoenolpyruvate + H+ + dGDP ⇌ Pyruvate + dGTP  (cytosol)
   Genes: marr:BKP56_08480

31. dATP:pyruvate 2-O-phosphotransferase, EC 2.7.1.40
   Phosphoenolpyruvate + H+ + dADP ⇌ Pyruvate + dATP  (cytosol)
   Genes: marr:BKP56_08480

32. 2'-Deoxyguanosine 5'-triphosphate diphosphohydrolase, EC 3.6.1.-, 3.6.1.19
   H2O + dGTP → PPi + 2 H+ + dGMP  (cytosol)
   Genes: ntr:B0W44_04475 or jep:BW721_02640 or amr:AM1_4247

33. Dgmp Phosphotransferase, EC 2.7.4.12, 2.7.4.8
   dGMP + ATP + H+ ⇌ dGDP + ADP  (cytosol)
   Genes: dpm:FNV33_03575 or dpm:FNV33_03165

34. 2'-Deoxyguanosine 5'-diphosphate:oxidized-thioredoxin, EC 1.17.4.1
   GDP + trdrd ⇌ H2O + dGDP + trdox  (cytosol)
   Genes: dpm:FNV33_09010 or dpm:FNV33_09015 or jpo:G7058_09485

35. 2'-Deoxyadenosine 5'-diphosphate:oxidized-thioredoxin, EC 1.17.4.1
   ADP + trdrd ⇌ H2O + dADP + trdox  (cytosol)
   Genes: dpm:FNV33_09010 or dpm:FNV33_09015 or jpo:G7058_09485

36. Atp:Damp Phosphotransferase, EC 2.7.4.11, 2.7.4.3
   ATP + H+ + dAMP ⇌ ADP + dADP  (cytosol)
   Genes: dpm:FNV33_01280

37. 2'-Deoxyguanosine 5'-monophosphate phosphohydrolase, EC 3.1.3.5
   H2O + dGMP → Deoxyguanosine + Phosphate  (cytosol)
   Genes: vdn:NCTC11831_00268 or bih:BIP78_1623 or css:Cst_c08990 or dpm:FNV33_00950

38. Adp-Ribose Pyrophosphatase, EC 3.6.1.-, 3.6.1.13, 3.6.1.21
   ADPribose + H2O → AMP + 2 H+ + ribose-5-phosphate  (cytosol)
   Genes: this:HZT40_15365 or dpm:FNV33_06060

39. Hypoxanthine Phosphoribosyltransferase, EC 2.4.2.8
   PRPP + HYXN → PPi + H+ + IMP  (cytosol)
   Genes: dpm:FNV33_00065 or dpm:FNV33_00060

40. 2'-Deoxyinosine-5'-triphosphate pyrophosphohydrolase, EC 3.6.1.-, 3.6.1.19
   dITP + H2O → dIMP + PPi + 2 H+  (cytosol)
   Genes: ntr:B0W44_04475 or jep:BW721_02640 or amr:AM1_4247

41. XTP pyrophosphohydrolase, EC 3.6.1.-, 3.6.1.19, 3.6.1.66
   XTP + H2O → PPi + 2 H+ + XMP  (cytosol)
   Genes: ntr:B0W44_04475 or jep:BW721_02640 or amr:AM1_4247

42. GTP diphosphohydrolase (diphosphate-forming), EC 3.6.1.19, 3.6.1.8
   H2O + GTP → PPi + 2 H+ + GMP  (cytosol)
   Genes: ntr:B0W44_04475 or jep:BW721_02640 or amr:AM1_4247

43. Inosine 5'-triphosphate pyrophosphohydrolase, EC 3.6.1.-, 3.6.1.19, 3.6.1.8
   H2O + ITP → PPi + 2 H+ + IMP  (cytosol)
   Genes: ntr:B0W44_04475 or jep:BW721_02640 or amr:AM1_4247

44. Glutamine Ribosylpyrophosphate 5-Phosphate Amidotransferase, EC 2.4.2.14
   H2O + L-Glutamine + PRPP → 5-Phosphoribosylamine + PPi + L-Glutamate + H+  (cytosol)
   Genes: gsa:FOC50_00085

45. Phosphoribosylglycinamide Synthetase, EC 6.3.4.13
   ATP + Glycine + 5-Phosphoribosylamine → ADP + Phosphate + H+ + GAR  (cytosol)
   Genes: btra:F544_11460

46. 5'-Nucleotidase, EC 3.1.3.5
   H2O + AMP → Phosphate + Adenosine  (cytosol)
   Genes: bih:BIP78_1623 or css:Cst_c08990 or dpm:FNV33_00950

47. Purine Nucleoside Phosphorylase, EC 2.4.2.1
   Adenosine + Phosphate ⇌ Adenine + Ribose 1-phosphate  (cytosol)
   Genes: dpm:FNV33_05160 or cml:BN424_2814

48. ADENPRIBOSYLTRAN-RXN, EC 2.4.2.7, 2.4.2.8
   Adenine + PRPP → PPi + AMP + H+  (cytosol)
   Genes: dpm:FNV33_06120 or dpm:FNV33_00060 or syf:Synpcc7942_2454

49. Deoxyadenosine:orthophosphate ribosyltransferase, EC 2.4.2.1
   Adenine + deoxyribose-1-phosphate → Phosphate + Deoxyadenosine  (cytosol)
   Genes: dpm:FNV33_05160 or cml:BN424_2814

50. ATP:deoxyadenosine 5'-phosphotransferase, EC 2.7.1.76
   Deoxyadenosine + ATP ⇌ dAMP + ADP + H+  (cytosol)
   Genes: ldl:LBU_1779

51. 2'-Deoxyadenosine 5'-monophosphate phosphohydrolase, EC 3.1.3.5
   H2O + dAMP → Phosphate + Deoxyadenosine  (cytosol)
   Genes: vdn:NCTC11831_00268 or bih:BIP78_1623 or css:Cst_c08990 or dpm:FNV33_00950

52. Inosine:Phosphate Alpha-D-Ribosyltransferase, EC 2.4.2.1, 2.4.2.15
   HYXN + Ribose 1-phosphate → Inosine + Phosphate  (cytosol)
   Genes: dpm:FNV33_05160 or cml:BN424_2814

53. Xanthosine:Orthophosphate Ribosyltransferase, EC 2.4.2.-, 2.4.2.1
   XAN + Ribose 1-phosphate → Xanthosine + Phosphate  (cytosol)
   Genes: dpm:FNV33_05160 or cml:BN424_2814

54. Purine Nucleoside Phosphorylase, EC 2.4.2.1, 2.4.2.15
   Guanine + Ribose 1-phosphate → Guanosine + Phosphate  (cytosol)
   Genes: dpm:FNV33_05160 or cml:BN424_2814

55. 2',3'-Cyclic GMP 3'-nucleotidohydrolase, EC 3.1.4.16
   2',3'-Cyclic GMP + H2O ⇌ Gp + H+  (cytosol)
   Genes: ess:ATZ33_10795 or dpm:FNV33_02530

56. 3'-nucleotidase (GMP), EC 3.1.3.6
   H2O + Gp → Phosphate + Guanosine  (cytosol)
   Genes: ess:ATZ33_10795 or dpm:FNV33_02530

57. 2',3'-Cyclic AMP 3'-nucleotidohydrolase, EC 3.1.4.16
   2',3'-Cyclic AMP + H2O ⇌ 3'-AMP + H+  (cytosol)
   Genes: ess:ATZ33_10795 or dpm:FNV33_02530

58. 3'-Adenosine monophosphate phosphohydrolase, EC 3.1.3.6
   H2O + 3'-AMP → Phosphate + Adenosine  (cytosol)
   Genes: ess:ATZ33_10795 or dpm:FNV33_02530

59. Gtp Diphosphokinase, EC 2.7.6.5
   ATP + GTP ⇌ AMP + 2 H+ + Guanosine 5'-triphosphate,3'-diphosphate  (cytosol)
   Genes: dpm:FNV33_04295 or dpm:FNV33_07180

60. Guanosine-5'-Triphosphate,3'-Diphosphate Pyrophosphatase, EC 3.6.1.11, 3.6.1.40
   Guanosine 5'-triphosphate,3'-diphosphate + H2O → Guanosine 3',5'-bis(diphosphate) + Phosphate + H+  (cytosol)
   Genes: tid:Thein_0147 or marr:BKP56_01000

61. Guanosine-3',5'-bis(diphosphate) 3'-pyrophosphohydrolase, EC 3.1.7.2
   H2O + Guanosine 3',5'-bis(diphosphate) → PPi + GDP  (cytosol)
   Genes: dpm:FNV33_04295

62. APS:ATP adenylyltransferase, EC 2.7.7.53
   ATP + APS → AppppA + Sulfate + H+  (cytosol)
   Genes: cef:CE0265

63. ADP:ATP adenylyltransferase, EC 2.7.7.53
   ATP + ADP → Phosphate + H+ + AppppA  (cytosol)
   Genes: cef:CE0265

64. Phosphoribosylaminoimidazole-Succinocarboxamide Synthetase, EC 6.3.2.6
   5'-Phosphoribosyl-4-carboxy-5-aminoimidazole + ATP + L-Aspartate → SAICAR + ADP + Phosphate + 2 H+  (cytosol)
   Genes: psn:Pedsa_0600

65. 5-carboxyamino-1-(5-phospho-D-ribosyl)imidazole carboxymutase, EC 5.4.99.18
   5'-Phosphoribosyl-4-carboxy-5-aminoimidazole → H+ + 5-phosphoribosyl-5-carboxyaminoimidazole  (cytosol)
   Genes: esg:EsVE80_15230

Subsystem: Purine metabolism